One subsystem of META-1 (Salb-GEM), a genome-scale metabolic model of Streptomyces albus J1074: 3 reactions and 3 genes.

1. 3-methyl-2-oxobutanoate hydroxymethyltransferase;ketopantoate hydroxymethyltransferase, EC 2.1.2.11
   3-methyl-2-oxobutanoate + (-)CH2H4folate + H2O ⇌ 2-dehydropantoate + H4PteGlun  (system)
   Genes: AGI90945.1

2. pantoate:beta-alanine ligase;pantoate beta-alanine ligase;pantothenate synthetase, EC 6.3.2.1
   ATP + beta-alanine + (R)-pantoate → AMP + (R)-pantothenate + diphosphate + H+  (system)
   Genes: AGI89815.1

3. pantothenate kinase, EC 2.7.1.33
   ATP + (R)-pantothenate → (R)-4'-phosphopantothenate + ADP + H+  (system)
   Genes: AGI90098.1

Subsystem: phosphopantothenate biosynthesis I